L-threonine degradation II in an organism or community that the file does not name
Subsystem of DL (cumbof/muODE), a genome-scale metabolic model of an organism or community that the file does not name. It holds 3 reactions and 8 genes.

1. Acetyl-CoA:glycine C-acetyltransferase (rxn00273_c0), EC 2.3.1.29
   Acetyl-CoA + Glycine ⇌ CoA + 2-Amino-acetoacetate  (cytosol)
   Genes: CP102280_1_694

2. Acetyl-CoA:glycine C-acetyltransferase (rxn00274_c0), EC 2.3.1.29
   Acetyl-CoA + Glycine ⇌ CoA + L-2-Amino-acetoacetate  (cytosol)
   Genes: CP102280_1_694

3. L-Threonine:NAD+ oxidoreductase (rxn01068_c0), EC 1.1.1.103
   NAD + L-Threonine → H+ + NADH + L-2-Amino-acetoacetate  (cytosol)
   Genes: CP102280_1_1227 or CP102280_1_1331 or CP102280_1_1912 or CP102280_1_2056 or CP102280_1_402 or CP102280_1_472 or CP102280_1_693

Genes: CP102280_1_694, CP102280_1_1227, CP102280_1_1331, CP102280_1_1912, CP102280_1_2056, CP102280_1_402, CP102280_1_472, CP102280_1_693